EMBL GEMs Eubacterium ramulus ATCC 29099: Folate Metabolism
Organism: Eubacterium ramulus ATCC 29099
10 reactions and 7 genes.
The model file names no subsystems; reactions are grouped by the subsystem or pathway that their identifiers have in BiGG, VMH, KEGG or MetaCyc, so a group may be only a fragment of its pathway.

- NADPH + Folate -> 7,8-Dihydrofolate + NADP+ in the cytosol. Folate reductase (EC 1.5.1.3), encoded by ACIRUQ_RS10325.
- ATP + Formate + 5,6,7,8-Tetrahydrofolate -> 10-Formyltetrahydrofolate + ADP + Phosphate in the cytosol. Formate-tetrahydrofolate ligase (EC 6.3.4.3), encoded by WP_021739146.1 or folD.
- H2O + 5,10-Methenyltetrahydrofolate <-> 10-Formyltetrahydrofolate + H+ in the cytosol. Methenyltetrahydrofolate cyclohydrolase (EC 3.5.4.9), encoded by WP_021739146.1 or folD.
- Glycolaldehyde + H2O + NAD+ -> Glycolate + 2 H+ + NADH in the cytosol. Glycolaldehyde dehydrogenase (EC 1.2.1.21), no gene assigned.
- ATP + 2 Amino 4 hydroxy 6 hydroxymethyl 7 8 dihydropteridine -> AMP + H+ + 2 Amino 4 hydroxy 6 hydroxymethyl 7 8 dihydropteridine diphosphate in the cytosol. 2-amino-4-hydroxy-6-hydroxymethyldihydropteridine diphosphokinase, encoded by folK.
- 4-Aminobenzoate + 2 Amino 4 hydroxy 6 hydroxymethyl 7 8 dihydropteridine diphosphate -> Dihydropteroate + Diphosphate in the cytosol. Dihydropteroate synthase (EC 2.5.1.15), no gene assigned.
- 5,10-Methylenetetrahydrofolate + NADP+ <-> 5,10-Methenyltetrahydrofolate + NADPH in the cytosol. Methylenetetrahydrofolate dehydrogenase (NADP) (EC 1.5.1.5), encoded by folD.
- H2O + 5,10-Methenyltetrahydrofolate -> 5-Formyltetrahydrofolate + H+ in the cytosol. Tetrahydrofolate aminomethyltransferase (EC 2.1.2.10), encoded by WP_021738422.1.
- 5-Formyltetrahydrofolate + ATP -> ADP + 5,10-Methenyltetrahydrofolate + Phosphate in the cytosol. 5 formethyltetrahydrofolate cyclo ligase (EC 6.3.3.2), encoded by WP_021739532.1.
- 2 H+ + 5,10-Methylenetetrahydrofolate + NADPH -> 5-Methyltetrahydrofolate + NADP+ in the cytosol. 5 10 methylenetetrahydrofolatereductase  NADPH (EC 1.5.1.20), encoded by ACIRUQ_RS10255.

Genes: ACIRUQ_RS10325, WP_021739532.1, WP_021739146.1, folD, folK, ACIRUQ_RS10255, WP_021738422.1